AGORA2 Salmonella enterica subsp enterica serovar Agona str 65 H 72: Pentose phosphate pathway
Organism: Salmonella enterica subsp enterica serovar Agona str 65 H 72
30 reactions and 54 genes.

1. 5-dehydro-D-gluconate reductase (5DGLCNR), EC 1.1.1.69
   5-Dehydro-D-gluconate + H+ + NADPH <-> D-gluconate + NADP+  (cytosol)
   Genes: (SA65_RS15955 or SA65_RS23200) or (WP_000125688.1 or WP_000998688.1)

2. D-Glucono-1,5-lactone lactonohydrolase (G15LACH), EC 3.1.1.17
   Gluconolactone + H2O <-> D-gluconate + H+  (cytosol)
   Genes: WP_000210991.1

3. Gluconate dehydratase (GLCND), EC 4.2.1.39
   D-gluconate -> 2-Dehydro-3-deoxy-D-gluconate + H2O  (cytosol)
   Genes: SA65_RS14465 or WP_001273722.1

4. gluconokinase (GNK), EC 2.7.1.12
   ATP + D-gluconate -> 6-Phospho-D-gluconate + ADP + H+  (cytosol)
   Genes: (WP_000108340.1 or SA65_RS13715 or SA65_RS23210) or (WP_000108340.1 or SA65_RS13715 or SA65_RS23210)

5. 6-phosphogluconate dehydratase (EDD), EC 4.2.1.12
   6-Phospho-D-gluconate -> 2-Dehydro-3-deoxy-D-gluconate 6-phosphate + H2O  (cytosol)
   Genes: 1265671.3.1293_2.peg

6. 2-dehydro-3-deoxy-phosphogluconate aldolase (EDA), EC 4.1.2.14
   2-Dehydro-3-deoxy-D-gluconate 6-phosphate -> Glyceraldehyde 3-phosphate + Pyruvate  (cytosol)

7. Transaldolase (TALA), EC 2.2.1.2
   Glyceraldehyde 3-phosphate + Sedoheptulose 7-phosphate <-> D-Erythrose 4-phosphate + D-Fructose 6-phosphate  (cytosol)
   Genes: 1265671.3.2398_41.peg or 1265671.3.4004_41.peg

8. Sedoheptulose 1,7-bisphosphate D-glyceraldehyde-3-phosphate-lyase (FBA3), EC 4.1.2.13
   Sedoheptulose 1,7-bisphosphate <-> Dihydroxyacetone phosphate + D-Erythrose 4-phosphate  (cytosol)
   Genes: SA65_RS08875 or SA65_RS27985

9. Transketolase (TKT2), EC 2.2.1.1
   D-Erythrose 4-phosphate + D-xylulose 5-phosphate(2-) <-> D-Fructose 6-phosphate + Glyceraldehyde 3-phosphate  (cytosol)
   Genes: 1265671.3.2266_43.peg or 1265671.3.2267_44.peg or 1265671.3.2399_42.peg or 1265671.3.415_42.peg

10. D-xylulose-5-phosphate:thiamin diphosphate glycolaldehydetransferase (TDPGAT)
   H+ + Thiamine diphosphate + D-xylulose 5-phosphate(2-) <-> alpha,beta-Dihydroxyethyl-ThDP + Glyceraldehyde 3-phosphate  (cytosol)
   Genes: WP_000006778.1

11. Transketolase (TKT1), EC 2.2.1.1
   alpha-D-Ribose 5-phosphate + D-xylulose 5-phosphate(2-) <-> Glyceraldehyde 3-phosphate + Sedoheptulose 7-phosphate  (cytosol)
   Genes: 1265671.3.2266_43.peg or 1265671.3.2267_44.peg or 1265671.3.2399_42.peg or 1265671.3.415_42.peg

12. ATPSedoheptulose 7-phosphate 1-phosphotransferase (PFK_3), EC 2.7.1.11
   ATP + Sedoheptulose 7-phosphate -> ADP + H+ + Sedoheptulose 1,7-bisphosphate  (cytosol)
   Genes: SA65_RS22235

13. Phosphogluconate Dehydrogenase (GND), EC 1.1.1.351, 1.1.1.44
   6-Phospho-D-gluconate + NADP+ -> CO2 + NADPH + D-ribulose 5-phosphate(2-)  (cytosol)
   Genes: 1265671.3.3156_18.peg

14. Ribulose 5-Phosphate 3-Epimerase (RPE), EC 5.1.3.1
   D-ribulose 5-phosphate(2-) <-> D-xylulose 5-phosphate(2-)  (cytosol)
   Genes: (WP_000816286.1 or SA65_RS23740 or SA65_RS23815) or (WP_001747576.1 or SA65_RS21310)

15. Ribose-5-Phosphate Isomerase (RPI), EC 5.3.1.6
   alpha-D-Ribose 5-phosphate <-> D-ribulose 5-phosphate(2-)  (cytosol)
   Genes: SA65_RS08850 or WP_000189741.1

16. Deoxyribokinase (DRBK), EC 2.7.1.15
   ATP + 2-deoxy-D-ribose -> 2-deoxy-D-ribose 5-phosphate(2-) + ADP + H+  (cytosol)
   Genes: WP_001520529.1 or SA65_RS24395 or SA65_RS14960 or WP_000844730.1 or WP_000350272.1

17. Deoxyribose-Phosphate Aldolase (DRPA), EC 4.1.2.4
   2-deoxy-D-ribose 5-phosphate(2-) -> Acetaldehyde + Glyceraldehyde 3-phosphate  (cytosol)

18. 2-Deoxy-D-Ribose 1-Phosphate 1, 5-Phosphomutase Ec:5.4.2.7 (r0570)
   2-Deoxy-D-ribose 1-phosphate <-> 2-deoxy-D-ribose 5-phosphate(2-)  (cytosol)
   Genes: (WP_000816454.1 or SA65_RS24785) or SA65_RS22485

19. glucose 6-phosphate dehydrogenase (G6PDH2)
   D-Glucose 6-phosphate + NADP+ -> 6-phospho-D-glucono-1,5-lactone + H+ + NADPH  (cytosol)
   Genes: SA65_RS12795 or (WP_000301711.1 or WP_000240837.1)

20. 6-Phosphogluconolactonase (PGL), EC 3.1.1.31
   6-phospho-D-glucono-1,5-lactone + H2O -> 6-Phospho-D-gluconate + H+  (cytosol)
   Genes: 1265671.3.4488_32.peg

21. Glucose dehydrogenase (ubiquinone-8 as acceptor), periplasmatic (GLCDepp)
   D-glucose [periplasm] + H2O [periplasm] + Ubiquinone-8 [cytosol] -> D-gluconate [periplasm] + H+ [periplasm] + Ubiquinol-8 [cytosol]

22. ATP:Sedoheptulose 1-Phosphotransferase (HMR_9800), EC 2.7.1.3
   Sedoheptulose + ATP <-> Sedoheptulose 1-phosphate + ADP + H+  (cytosol)
   Genes: SA65_RS22360

23. L-idonate 5-dehydrogenase (IDOND), EC 1.1.1.264
   5-Dehydro-D-gluconate + H+ + NADH <-> L-Idonate + NAD+  (cytosol)
   Genes: (SA65_RS23205 or WP_000453362.1 or WP_001131634.1 or SA65_RS15945) or (SA65_RS23205 or WP_000453362.1 or WP_001131634.1 or SA65_RS15945)

24. L-indonate 5-dehydrogenase (NADP) (IDOND2), EC 1.1.1.264
   5-Dehydro-D-gluconate + H+ + NADPH -> L-Idonate + NADP+  (cytosol)
   Genes: (SA65_RS15945 or WP_001131634.1 or WP_000453362.1 or SA65_RS23205) or (SA65_RS15945 or WP_001131634.1 or WP_000453362.1 or SA65_RS23205)

25. Phosphopentomutase (PPM), EC 5.4.2.-, 5.4.2.2, 5.4.2.7
   alpha-D-Ribose 1-phosphate <-> alpha-D-Ribose 5-phosphate  (cytosol)
   Genes: (SA65_RS24785 or WP_000816454.1) or SA65_RS22485

26. Phosphoribosylpyrophosphate Synthetase (PRPPS), EC 2.7.6.1
   ATP + alpha-D-Ribose 5-phosphate <-> AMP + H+ + 5-Phospho-alpha-D-ribose 1-diphosphate  (cytosol)
   Genes: (SA65_RS12325 or WP_001518537.1) or WP_000226841.1

27. Ribokinase (RBK), EC 2.7.1.15
   ATP + D-ribose -> ADP + H+ + alpha-D-Ribose 5-phosphate  (cytosol)
   Genes: WP_001520529.1 or SA65_RS24395 or SA65_RS14960 or WP_000350272.1 or WP_000844730.1

28. D-Ribulokinase (RBK_D), EC 2.7.1.47
   ATP + D-ribulose -> ADP + H+ + D-ribulose 5-phosphate(2-)  (cytosol)
   Genes: (WP_000951827.1 or SA65_RS09660) or (SA65_RS27955 or WP_001182167.1)

29. L-ribulokinase (L-ribulose) (RBK_L1), EC 2.7.1.16
   ATP + L-Ribulose -> ADP + H+ + L-Ribulose 5-phosphate  (cytosol)
   Genes: WP_000951827.1 or SA65_RS09660

30. Xylulokinase (XYLK), EC 2.7.1.17
   ATP + D-xylulose -> ADP + H+ + D-xylulose 5-phosphate(2-)  (cytosol)
   Genes: SA65_RS14275

Genes: SA65_RS15955, SA65_RS23200, WP_000125688.1, WP_000998688.1, WP_001520529.1, SA65_RS24395, SA65_RS14960, WP_000844730.1, WP_000350272.1, 1265671.3.1293_2.peg, SA65_RS08875, SA65_RS27985, WP_000210991.1, SA65_RS12795, WP_000301711.1, WP_000240837.1, SA65_RS14465, WP_001273722.1, 1265671.3.3156_18.peg, WP_000108340.1, SA65_RS13715, SA65_RS23210, SA65_RS22360, SA65_RS23205, WP_000453362.1, WP_001131634.1, SA65_RS15945, SA65_RS22235, 1265671.3.4488_32.peg, SA65_RS24785, WP_000816454.1, SA65_RS22485, SA65_RS12325, WP_001518537.1, WP_000226841.1, WP_000951827.1, SA65_RS09660, SA65_RS27955, WP_001182167.1, WP_000816286.1, SA65_RS23740, SA65_RS23815, WP_001747576.1, SA65_RS21310, SA65_RS08850, WP_000189741.1, 1265671.3.2398_41.peg, 1265671.3.4004_41.peg, WP_000006778.1, 1265671.3.2266_43.peg, 1265671.3.2267_44.peg, 1265671.3.2399_42.peg, 1265671.3.415_42.peg, SA65_RS14275